bin_023 (David-Lee86/min-com-choc): inosine 5'-phosphate degradation
Organism: an organism or community that the file does not name
4 reactions and 4 genes.

reaction | equation | compartment | EC | gene rule | PMID
IMP:NAD+ oxidoreductase | IMP + H2O + NAD+ ⇌ XMP + NADH + H+ | cytosol | - | (bin_023_contig23_11021_12487_+) or (bin_023_contig50_6491_7462_+) | -
Xanthosine 5'-phosphate phosphohydrolase | XMP + H2O → xanthosine + phosphate | cytosol | - | bin_023_contig57_61202_61495_- | -
Xanthosine:orthophosphate ribosyltransferase | xanthosine + phosphate ⇌ xanthine + α-D-ribose-1-phosphate | cytosol | - | bin_023_contig83_28025_28309_- | -
xanthine:NAD+ oxidoreductase | xanthine + NAD+ + H2O ⇌ urate + NADH + H+ | cytosol | - | - | -

Genes: bin_023_contig23_11021_12487_+, bin_023_contig50_6491_7462_+, bin_023_contig57_61202_61495_-, bin_023_contig83_28025_28309_-